Roseibacterium-elongatum (paromita98/RECONSTRUCTION-OF-GENOME-SCALE-METABOLIC-MODEL): fatty acid beta-oxidation I
Organism: Roseicyclus elongatus
67 reactions and 5 genes.

1. Succinyl-CoA:acetyl-CoA C-acyltransferase (rxn00598_c0), EC 2.3.1.174
   CoA + 3-Oxoadipyl-CoA -> Acetyl-CoA + Succinyl-CoA  (cytosol)
   Genes: NZ_CP004372_1_2277660_2278862

2. acetyl-CoA:propanoyl-CoA 2-C-acetyltransferase (rxn00676_c0), EC 2.3.1.9, 2.3.1.16
   Acetyl-CoA + Propionyl-CoA <-> CoA + 2-Methylacetoacetyl-CoA  (cytosol)
   Genes: NZ_CP004372_1_2277660_2278862

3. butanoyl-CoA:acetyl-CoA C-butanoyltransferase (rxn00874_c0), EC 2.3.1.9, 2.3.1.16
   Acetyl-CoA + Butyryl-CoA <-> CoA + 3-Oxohexanoyl-CoA  (cytosol)
   Genes: NZ_CP004372_1_2277660_2278862

4. (S)-Hydroxyhexanoyl-CoA:NAD+ oxidoreductase (rxn03249_c0), EC 1.1.1.35
   NAD + (S)-Hydroxyhexanoyl-CoA <-> H+ + NADH + 3-Oxohexanoyl-CoA  (cytosol)
   Genes: NZ_CP004372_1_2295859_2297715 or NZ_CP004372_1_3503063_3505222

5. Octanoyl-CoA:acetyl-CoA C-acyltransferase (rxn02680_c0), EC 2.3.1.9, 2.3.1.16
   Acetyl-CoA + Octanoyl-CoA <-> CoA + 3-Oxodecanoyl-CoA  (cytosol)
   Genes: NZ_CP004372_1_2277660_2278862

6. (S)-Hydroxydecanoyl-CoA:NAD+ oxidoreductase (rxn03244_c0), EC 1.1.1.35
   NAD + (S)-Hydroxydecanoyl-CoA <-> H+ + NADH + 3-Oxodecanoyl-CoA  (cytosol)
   Genes: NZ_CP004372_1_2295859_2297715 or NZ_CP004372_1_3503063_3505222

7. myristoyl-CoA:acetylCoA C-myristoyltransferase (rxn02804_c0), EC 2.3.1.9, 2.3.1.16
   Acetyl-CoA + Myristoyl-CoA <-> CoA + 3-Oxopalmitoyl-CoA  (cytosol)
   Genes: NZ_CP004372_1_2277660_2278862

8. (S)-3-Hydroxyhexadecanoyl-CoA:NAD+ oxidoreductase (rxn03239_c0), EC 1.1.1.35
   NAD + (S)-3-Hydroxyhexadecanoyl-CoA <-> H+ + NADH + 3-Oxopalmitoyl-CoA  (cytosol)
   Genes: NZ_CP004372_1_2295859_2297715 or NZ_CP004372_1_3503063_3505222

9. Decanoyl-CoA:acetyl-CoA C-acyltransferase (rxn03243_c0), EC 2.3.1.9, 2.3.1.16
   Acetyl-CoA + Decanoyl-CoA <-> CoA + 3-Oxododecanoyl-CoA  (cytosol)
   Genes: NZ_CP004372_1_2277660_2278862

10. (S)-3-Hydroxydodecanoyl-CoA:NAD+ oxidoreductase (rxn03242_c0), EC 1.1.1.35
   NAD + (S)-3-Hydroxydodecanoyl-CoA <-> H+ + NADH + 3-Oxododecanoyl-CoA  (cytosol)
   Genes: NZ_CP004372_1_2295859_2297715 or NZ_CP004372_1_3503063_3505222

11. Hexanoyl-CoA:acetyl-CoA C-acyltransferase (rxn03248_c0), EC 2.3.1.9, 2.3.1.16
   Acetyl-CoA + Hexanoyl-CoA <-> CoA + 3-Oxooctanoyl-CoA  (cytosol)
   Genes: NZ_CP004372_1_2277660_2278862

12. (S)-Hydroxyoctanoyl-CoA:NAD+ oxidoreductase (rxn03246_c0), EC 1.1.1.35
   NAD + (S)-Hydroxyoctanoyl-CoA <-> H+ + NADH + 3-Oxooctanoyl-CoA  (cytosol)
   Genes: NZ_CP004372_1_2295859_2297715 or NZ_CP004372_1_3503063_3505222

13. rxn03796 (rxn03796_c0), EC 2.3.1.9, 2.3.1.16
   CoA + Benzoyl acetyl-CoA <-> H+ + Acetyl-CoA + Benzoyl-CoA  (cytosol)
   Genes: NZ_CP004372_1_2277660_2278862

14. Acyl-CoA:acetyl-CoA C-acyltransferase (rxn05831_c0), EC 2.3.1.9, 2.3.1.16
   Acetyl-CoA + Acyl-CoA <-> CoA + 3-Oxoacyl-CoA  (cytosol)
   Genes: NZ_CP004372_1_2277660_2278862

15. (3S)-3-Hydroxyacyl-CoA:NAD+ oxidoreductase (rxn06037_c0), EC 1.1.1.35
   NAD + (S)-3-Hydroxyacyl-CoA <-> H+ + NADH + 3-Oxoacyl-CoA  (cytosol)
   Genes: NZ_CP004372_1_2295859_2297715 or NZ_CP004372_1_3503063_3505222

16. Lauroyl-CoA:acetyl-CoA C-acyltransferase (rxn06510_c0), EC 2.3.1.9, 2.3.1.16
   Acetyl-CoA + Lauroyl-CoA <-> CoA + 3-Oxotetradecanoyl-CoA  (cytosol)
   Genes: NZ_CP004372_1_2277660_2278862

17. (S)-3-Hydroxytetradecanoyl-CoA:NAD+ oxidoreductase (rxn06777_c0), EC 1.1.1.35
   H+ + NADH + 3-Oxotetradecanoyl-CoA -> NAD + (S)-3-Hydroxytetradecanoyl-CoA  (cytosol)
   Genes: NZ_CP004372_1_2295859_2297715 or NZ_CP004372_1_3503063_3505222

18. (S)-3-Hydroxytetradecanoyl-CoA hydro-lyase (rxn03241_c0), EC 4.2.1.17
   (S)-3-Hydroxytetradecanoyl-CoA <-> H2O + (2E)-Tetradecenoyl-CoA  (cytosol)
   Genes: NZ_CP004372_1_2295820_2297709 or NZ_CP004372_1_3503042_3505219

19. rxn07681 (rxn07681_c0), EC 2.3.1.9, 2.3.1.16
   Acetyl-CoA + OPC6-CoA <-> CoA + 3-Oxo-OPC8-CoA  (cytosol)
   Genes: NZ_CP004372_1_2277660_2278862

20. rxn07680 (rxn07680_c0), EC 1.1.1.35
   NAD + 3-Hydroxy-OPC8-CoA <-> H+ + NADH + 3-Oxo-OPC8-CoA  (cytosol)
   Genes: NZ_CP004372_1_2295859_2297715 or NZ_CP004372_1_3503063_3505222

21. rxn07685 (rxn07685_c0), EC 2.3.1.9, 2.3.1.16
   Acetyl-CoA + OPC4-CoA <-> CoA + 3-Oxo-OPC6-CoA  (cytosol)
   Genes: NZ_CP004372_1_2277660_2278862

22. rxn07684 (rxn07684_c0), EC 1.1.1.35
   NAD + 3-Hydroxy-OPC6-CoA <-> H+ + NADH + 3-Oxo-OPC6-CoA  (cytosol)
   Genes: NZ_CP004372_1_2295859_2297715 or NZ_CP004372_1_3503063_3505222

23. rxn07689 (rxn07689_c0), EC 2.3.1.9, 2.3.1.16
   Acetyl-CoA + (+)-7-Isojasmonic acid CoA <-> CoA + 3-Oxo-OPC4-CoA  (cytosol)
   Genes: NZ_CP004372_1_2277660_2278862

24. rxn07688 (rxn07688_c0), EC 1.1.1.35
   NAD + 3-Hydroxy-OPC4-CoA <-> H+ + NADH + 3-Oxo-OPC4-CoA  (cytosol)
   Genes: NZ_CP004372_1_2295859_2297715 or NZ_CP004372_1_3503063_3505222

25. rxn07727 (rxn07727_c0), EC 2.3.1.9, 2.3.1.16
   Acetyl-CoA + (4Z,7Z,10Z,13Z,16Z,19Z)-Docosahexaenoyl-CoA <-> CoA + (6Z,9Z,12Z,15Z,18Z,21Z)-3-Oxotetracosahexa-6,9,12,15,18,21-enoyl-CoA  (cytosol)
   Genes: NZ_CP004372_1_2277660_2278862

26. rxn07743 (rxn07743_c0), EC 2.3.1.9, 2.3.1.16
   Acetyl-CoA + (4Z,7Z,10Z,13Z,16Z)-Docosapentaenoyl-CoA <-> CoA + (6Z,9Z,12Z,15Z,18Z)-3-Oxotetracosapenta-6,9,12,15,18-enoyl-CoA  (cytosol)
   Genes: NZ_CP004372_1_2277660_2278862

27. 7-methyl-3-oxo-6-octenoyl-CoA:acetyl-CoA C-acyltransferase (rxn07880_c0), EC 2.3.1.9, 2.3.1.16
   CoA + 7-Methyl-3-oxo-6-octenoyl-CoA <-> Acetyl-CoA + 5-Methylhex-4-enoyl-CoA  (cytosol)
   Genes: NZ_CP004372_1_2277660_2278862

28. 3-methylcrotonyl-CoA:acetyl-CoA C-acyltransferase (rxn07884_c0), EC 2.3.1.9, 2.3.1.16
   CoA + 5-Methyl-3-oxo-4-hexenoyl-CoA <-> H+ + Acetyl-CoA + Dimethylacryloyl-CoA  (cytosol)
   Genes: NZ_CP004372_1_2277660_2278862

29. 3-Hydroxyisopentyl-CoA hydro-lyase (rxn02888_c0), EC 4.2.1.17
   3-Hydroxyisovaleryl-CoA <-> H2O + H+ + Dimethylacryloyl-CoA  (cytosol)
   Genes: NZ_CP004372_1_2295820_2297709 or NZ_CP004372_1_3503042_3505219

30. (S)-3-Hydroxybutanoyl-CoA:NAD+ oxidoreductase (rxn01451_c0), EC 1.1.1.35
   NAD + (S)-3-Hydroxybutyryl-CoA <-> H+ + NADH + Acetoacetyl-CoA  (cytosol)
   Genes: NZ_CP004372_1_2295859_2297715 or NZ_CP004372_1_3503063_3505222

31. 3-Hydroxypropionyl-CoA hydro-lyase (rxn02181_c0), EC 4.2.1.17
   3-Hydroxypropanoyl-CoA <-> H2O + Acrylyl-CoA  (cytosol)
   Genes: NZ_CP004372_1_2295820_2297709 or NZ_CP004372_1_3503042_3505219

32. (S)-3-Hydroxybutanoyl-CoA 3-epimerase (rxn02345_c0), EC 5.1.2.3
   (S)-3-Hydroxybutyryl-CoA <-> (R)-3-Hydroxybutanoyl-CoA  (cytosol)
   Genes: NZ_CP004372_1_2295820_2297709 or NZ_CP004372_1_3503042_3505219

33. 3-cis-Dodecenoyl-CoA delta3-cis-delta2-trans-isomerase (rxn02869_c0), EC 5.3.3.8
   (3Z)-Dodecenoyl-CoA <-> H+ + (2E)-Dodecenoyl-CoA  (cytosol)
   Genes: NZ_CP004372_1_2295820_2297709 or NZ_CP004372_1_3503042_3505219

34. (S)-3-Hydroxydodecanoyl-CoA hydro-lyase (rxn02911_c0), EC 4.2.1.17
   (S)-3-Hydroxydodecanoyl-CoA <-> H2O + (2E)-Dodecenoyl-CoA  (cytosol)
   Genes: NZ_CP004372_1_2295820_2297709 or NZ_CP004372_1_3503042_3505219

35. (2S,3S)-3-Hydroxy-2-methylbutanoyl-CoA hydro-liase (rxn02934_c0), EC 4.2.1.17
   2-methyl-3-hydroxy-butyryl-CoA <-> H2O + Tiglyl-CoA  (cytosol)
   Genes: NZ_CP004372_1_2295820_2297709 or NZ_CP004372_1_3503042_3505219

36. Enoyl-CoA-hydratase-1 (rxn13450_c0), EC 4.2.1.17
   H2O + H+ + Tiglyl-CoA <-> 3-Hydroxy-2-methyl-butyryl-CoA  (cytosol)
   Genes: NZ_CP004372_1_2295820_2297709 or NZ_CP004372_1_3503042_3505219

37. (S)-3-Hydroxyisobutyryl-CoA hydro-lyase (rxn02949_c0), EC 4.2.1.17
   H2O + Methacrylyl-CoA <-> (S)-3-Hydroxyisobutyryl-CoA  (cytosol)
   Genes: NZ_CP004372_1_2295820_2297709 or NZ_CP004372_1_3503042_3505219

38. (S)-3-Hydroxyhexadecanoyl-CoA hydro-lyase (rxn03240_c0), EC 4.2.1.17
   (S)-3-Hydroxyhexadecanoyl-CoA <-> H2O + (2E)-Hexadecenoyl-CoA  (cytosol)
   Genes: NZ_CP004372_1_2295820_2297709 or NZ_CP004372_1_3503042_3505219

39. (S)-Hydroxydecanoyl-CoA hydro-lyase (rxn03245_c0), EC 4.2.1.17
   (S)-Hydroxydecanoyl-CoA <-> H2O + (2E)-Decenoyl-CoA  (cytosol)
   Genes: NZ_CP004372_1_2295820_2297709 or NZ_CP004372_1_3503042_3505219

40. (S)-Hydroxyoctanoyl-CoA hydro-lyase (rxn03247_c0), EC 4.2.1.17
   (S)-Hydroxyoctanoyl-CoA <-> H2O + (2E)-Octenoyl-CoA  (cytosol)
   Genes: NZ_CP004372_1_2295820_2297709 or NZ_CP004372_1_3503042_3505219

41. (S)-Hydroxyhexanoyl-CoA hydro-lyase (rxn03250_c0), EC 4.2.1.17
   (S)-Hydroxyhexanoyl-CoA <-> H2O + (2E)-Hexenoyl-CoA  (cytosol)
   Genes: NZ_CP004372_1_2295820_2297709 or NZ_CP004372_1_3503042_3505219

42. cis,cis-3,6-Dodecadienoyl-CoA delta3-cis-delta2-trans-isomerase (rxn03254_c0), EC 5.3.3.8
   cis,cis-3,6-Dodecadienoyl-CoA <-> trans,cis-Lauro-2,6-dienoyl-CoA  (cytosol)
   Genes: NZ_CP004372_1_2295820_2297709 or NZ_CP004372_1_3503042_3505219

43. 3alpha,7alpha,24-trihydroxy-5beta-cholestanoyl-CoA:NAD+ oxidoreductase (rxn03287_c0), EC 1.1.1.35
   NAD + 3alpha,7alpha,24-Trihydroxy-5beta-cholestanoyl-CoA <-> H+ + NADH + 3alpha,7alpha-Dihydroxy-5beta-24-oxocholestanoyl-CoA  (cytosol)
   Genes: NZ_CP004372_1_2295859_2297715 or NZ_CP004372_1_3503063_3505222

44. acetyl-CoA C-acyltransferase, putative / 3-ketoacyl-CoA thiolase, putative (rxn03288_c0), EC 2.3.1.9, 2.3.1.16
   CoA + 3alpha,7alpha-Dihydroxy-5beta-24-oxocholestanoyl-CoA -> Propionyl-CoA + Chenodeoxyglycocholoyl-CoA  (cytosol)
   Genes: NZ_CP004372_1_2277660_2278862

45. 3alpha,7alpha,12alpha,24-tetrahydroxy-5beta-cholestanoyl-CoA:NAD+ oxidoreductase (rxn03289_c0), EC 1.1.1.35
   NAD + 3alpha,7alpha,12alpha,24-Tetrahydroxy-5beta-cholestanoyl-CoA <-> H+ + NADH + 3alpha,7alpha,12alpha-Trihydroxy-5beta-24-oxocholestanoyl-CoA  (cytosol)
   Genes: NZ_CP004372_1_2295859_2297715 or NZ_CP004372_1_3503063_3505222

46. 3alpha,7alpha,12alpha,24-tetrahydroxy-5beta-cholestanoyl-CoA:NAD+ oxidoreductase (rxn15495_c0), EC 1.1.1.35
   NAD + (24R,25R)-3alpha,7alpha,12alpha,24-Tetrahydroxy-5beta-cholestan-26- oyl-CoA <-> H+ + NADH + 3alpha,7alpha,12alpha-Trihydroxy-5beta-24-oxocholestanoyl-CoA  (cytosol)
   Genes: NZ_CP004372_1_2295859_2297715 or NZ_CP004372_1_3503063_3505222

47. (3S)-3-Hydroxyacyl-CoA:NAD+ oxidoreductase (rxn03860_c0), EC 1.1.1.35
   NAD + (Hydroxymethylphenyl)succinyl-CoA <-> H+ + NADH + Benzoylsuccinyl-CoA  (cytosol)
   Genes: NZ_CP004372_1_2295859_2297715 or NZ_CP004372_1_3503063_3505222

48. cis-2-Methyl-5-isopropylhexa-2,5-dienoyl-CoA hydro-lyase (rxn04274_c0), EC 4.2.1.17
   H2O + cis-2-Methyl-5-isopropylhexa-2,5-dienoyl-CoA <-> 3-Hydroxy-2,6-dimethyl-5-methylene-heptanoyl-CoA  (cytosol)
   Genes: NZ_CP004372_1_2295820_2297709 or NZ_CP004372_1_3503042_3505219

49. trans-2-Methyl-5-isopropylhexa-2,5-dienoyl-CoA hydro-lyase (rxn04275_c0), EC 4.2.1.17
   H2O + trans-2-Methyl-5-isopropylhexa-2,5-dienoyl-CoA <-> 3-Hydroxy-2,6-dimethyl-5-methylene-heptanoyl-CoA  (cytosol)
   Genes: NZ_CP004372_1_2295820_2297709 or NZ_CP004372_1_3503042_3505219

50. (S)-3-hydroxyacyl-CoA:NAD+ oxidoreductase (rxn04750_c0), EC 1.1.1.35
   H+ + NADH + 3-Oxoadipyl-CoA -> NAD + (3S)-3-Hydroxyadipyl-CoA  (cytosol)
   Genes: NZ_CP004372_1_2295859_2297715 or NZ_CP004372_1_3503063_3505222

51. (3S)-3-hydroxyacyl-CoA hydro-lyase (rxn04751_c0), EC 4.2.1.17
   H2O + 5-Carboxy-2-pentenoyl-CoA <-> H+ + (3S)-3-Hydroxyadipyl-CoA  (cytosol)
   Genes: NZ_CP004372_1_2295820_2297709 or NZ_CP004372_1_3503042_3505219

52. (3S)-3-Hydroxyacyl-CoA hydro-lyase (rxn06216_c0), EC 4.2.1.17
   (S)-3-Hydroxyacyl-CoA <-> H2O + trans-2-Enoyl-CoA  (cytosol)
   Genes: NZ_CP004372_1_2295820_2297709 or NZ_CP004372_1_3503042_3505219

53. (3R)-3-Hydroxyacyl-CoA hydro-lyase (rxn06347_c0), EC 4.2.1.17
   (R)-3-Hydroxyacyl-CoA <-> H2O + cis-2,3-Dehydroacyl-CoA  (cytosol)
   Genes: NZ_CP004372_1_2295820_2297709 or NZ_CP004372_1_3503042_3505219

54. (S)-3-Hydroxycapryloyl-CoA 3-epimerase (rxn06778_c0), EC 5.1.2.3
   (S)-3-Hydroxycapryloyl-CoA <-> (R)-3-Hydroxycapryloyl-CoA  (cytosol)
   Genes: NZ_CP004372_1_2295820_2297709 or NZ_CP004372_1_3503042_3505219

55. rxn07679 (rxn07679_c0), EC 4.2.1.17
   3-Hydroxy-OPC8-CoA <-> H2O + trans-2-Enoyl-OPC8-CoA  (cytosol)
   Genes: NZ_CP004372_1_2295820_2297709 or NZ_CP004372_1_3503042_3505219

56. rxn07683 (rxn07683_c0), EC 4.2.1.17
   3-Hydroxy-OPC6-CoA <-> H2O + trans-2-Enoyl-OPC6-CoA  (cytosol)
   Genes: NZ_CP004372_1_2295820_2297709 or NZ_CP004372_1_3503042_3505219

57. rxn07687 (rxn07687_c0), EC 4.2.1.17
   3-Hydroxy-OPC4-CoA <-> H2O + trans-2-Enoyl-OPC4-CoA  (cytosol)
   Genes: NZ_CP004372_1_2295820_2297709 or NZ_CP004372_1_3503042_3505219

58. 3-hydroxy-5-methylhex-4-enoyl-CoA hydro-lyase (rxn07882_c0), EC 4.2.1.17
   H2O + (2E)-5-Methylhexa-2,4-dienoyl-CoA <-> 3-Hydroxy-5-methylhex-4-enoyl-CoA  (cytosol)
   Genes: NZ_CP004372_1_2295820_2297709 or NZ_CP004372_1_3503042_3505219

59. 3-hydroxy-5-methylhex-4-enoyl-CoA:NAD+ oxidoreductase (rxn07883_c0), EC 1.1.1.35
   NAD + 3-Hydroxy-5-methylhex-4-enoyl-CoA <-> H+ + NADH + 5-Methyl-3-oxo-4-hexenoyl-CoA  (cytosol)
   Genes: NZ_CP004372_1_2295859_2297715 or NZ_CP004372_1_3503063_3505222

60. 3-hydroxyacyl-CoA dehydratase (3-hydroxyoctadecanoyl-CoA) (rxn08413_c0), EC 4.2.1.17
   (S)-3-Hydroxyoctadecanoyl-CoA <-> H2O + (2E)-Octadecenoyl-CoA  (cytosol)
   Genes: NZ_CP004372_1_2295820_2297709 or NZ_CP004372_1_3503042_3505219

61. 3-hydroxyacyl-CoA dehydrogenase (3-oxooctadecanoyl-CoA) (rxn08700_c0), EC 1.1.1.35
   NAD + (S)-3-Hydroxyoctadecanoyl-CoA -> H+ + NADH + 3-Oxostearoyl-CoA  (cytosol)
   Genes: NZ_CP004372_1_2295859_2297715 or NZ_CP004372_1_3503063_3505222

62. 3-ketoacyl-CoA thiolase (rxn08767_c0), EC 2.3.1.9, 2.3.1.16
   CoA + 3-Oxostearoyl-CoA -> H+ + Acetyl-CoA + Palmitoyl-CoA  (cytosol)
   Genes: NZ_CP004372_1_2277660_2278862

63. hexadecenoyl-coa cis-trans isomerization (rxn08706_c0), EC 5.3.3.8
   Hexadecenoyl-CoA -> H+ + (2E)-Hexadecenoyl-CoA  (cytosol)
   Genes: NZ_CP004372_1_2295820_2297709 or NZ_CP004372_1_3503042_3505219

64. Octadecenoyl-coa cis-trans isomerization (rxn09038_c0), EC 5.3.3.8
   Octadecenoyl-CoA -> (2E)-Octadecenoyl-CoA  (cytosol)
   Genes: NZ_CP004372_1_2295820_2297709 or NZ_CP004372_1_3503042_3505219

65. tetradecenoyl-coa cis-trans isomerization (rxn09288_c0), EC 5.3.3.8
   Tetradecenoyl-CoA -> H+ + (2E)-Tetradecenoyl-CoA  (cytosol)
   Genes: NZ_CP004372_1_2295820_2297709 or NZ_CP004372_1_3503042_3505219

66. Enoyl-CoA hydratase (rxn11152_c0), EC 4.2.1.17
   H2O + H+ + Methacrylyl-CoA <-> 3-Hydroxyisobutyryl-CoA  (cytosol)
   Genes: NZ_CP004372_1_2295820_2297709 or NZ_CP004372_1_3503042_3505219

67. 3-Hydroxy-2-methylpropanoate:NAD+ oxidoreductase (rxn15510_c0), EC 1.1.1.35
   NAD + (2R)-3-hydroxy-2-methylpropanoate <-> H+ + NADH + (2S)-2-methyl-3-oxopropanoate  (cytosol)
   Genes: NZ_CP004372_1_2295859_2297715 or NZ_CP004372_1_3503063_3505222